One subsystem of Path2Models BMID000000142143, a genome-scale metabolic model of Chlamydia trachomatis L2/25667R: 4 reactions and 5 genes.
The model assigns no subsystems; reactions are grouped by the KEGG pathway of their KEGG reaction, so a group may be only a fragment of its pathway. Arrows are two-way because the pipeline did not curate directions.

- 2 5'-deoxyadenosine + 2 L-methionine zwitterion + Lipoyl-[acp] ⇌ 2 S-adenosyl-L-methionine + 2 a sulfur acceptor + octanoyl-[acyl-carrier protein] in the intracellular. octanoyl-[acp]:sulfur sulfurtransferase (EC 2.8.1.8), encoded by L225667R_00588.
- 2 5'-deoxyadenosine + 2 L-methionine zwitterion + a [lipoyl-carrier protein] N6-lipoyl-L-lysine ⇌ 2 S-adenosyl-L-methionine + Protein N6-(octanoyl)lysine + 2 a sulfur acceptor in the intracellular. protein N6-(octanoyl)lysine:sulfur sulfurtransferase (EC 2.8.1.8), encoded by L225667R_00588.
- AMP + a [lipoyl-carrier protein] N6-lipoyl-L-lysine ⇌ lipoyl-AMP(1-) + apoprotein in the intracellular. R07771 (EC 2.7.7.63), encoded by L225667R_00291 or L225667R_00527.
- H(+) + lipoate + ATP ⇌ diphosphate(3-) + lipoyl-AMP(1-) in the intracellular. ATP:lipoate adenylyltransferase (EC 2.7.7.63), encoded by L225667R_00291 or L225667R_00527 or MetaCyc_GJU4_299_MONOMER or MetaCyc_GJU4_530_MONOMER.

Subsystem: Lipoic acid metabolism